Exchange/demand reaction in Dialister invisus DSM 15470
Subsystem of AGORA 1.03 Dialister invisus DSM 15470, a genome-scale metabolic model of Dialister invisus DSM 15470. It holds 121 reactions and 106 genes.

- ATP + Water → ADP + proton + hydrogenphosphate in the cytosol. Demand for ATP, Cytosolic, no gene assigned.
- Pimelate ⇌ in the extracellular space. Pimelate exchange, encoded by 592028.3.peg.1695.
- → DNA replication in the cytosol. DNA replication, encoded by g.2571.peg.1286 and unknown gene and g.2571.peg.1883 and g.2571.peg.1306 and unknown genes and g.2571.peg.1693 and g.2571.peg.935 and g.2571.peg.1529 and unknown gene and (g.2571.peg.1912 or g.2571.peg.1123 or g.2571.peg.1931) and g.2571.peg.1577 and g.2571.peg.1560 and unknown gene and g.2571.peg.131 and g.2571.peg.1015 and g.2571.peg.724 and g.2571.peg.1949 and g.2571.peg.1571 and g.2571.peg.1692 and unknown genes and g.2571.peg.1299.
- → Protein biosynthesis in the cytosol. Protein biosynthesis, encoded by g.2571.peg.1932 and g.2571.peg.1621 and g.2571.peg.1505 and g.2571.peg.1098 and g.2571.peg.1062 and g.2571.peg.1082 and g.2571.peg.1405 and g.2571.peg.700 and g.2571.peg.1223 and g.2571.peg.1752 and g.2571.peg.1003 and g.2571.peg.1212 and unknown gene and g.2571.peg.1420 and g.2571.peg.1713 and g.2571.peg.1541 and g.2571.peg.500 and g.2571.peg.1316 and g.2571.peg.1626 and g.2571.peg.1197 and g.2571.peg.1859 and g.2571.peg.1007 and g.2571.peg.873 and g.2571.peg.1419 and g.2571.peg.1602 and (g.2571.peg.1817 or g.2571.peg.1421) and g.2571.peg.1035 and g.2571.peg.1452 and g.2571.peg.1879 and g.2571.peg.12 and g.2571.peg.1149 and g.2571.peg.1514 and g.2571.peg.616 and g.2571.peg.1317 and g.2571.peg.901 and g.2571.peg.1867 and g.2571.peg.1002 and g.2571.peg.1681 and g.2571.peg.1142 and g.2571.peg.1722 and g.2571.peg.1283 and g.2571.peg.1253 and g.2571.peg.1127 and g.2571.peg.689 and g.2571.peg.1796 and g.2571.peg.645 and g.2571.peg.675 and g.2571.peg.1527 and g.2571.peg.1052 and g.2571.peg.1381 and g.2571.peg.581 and g.2571.peg.1818 and g.2571.peg.4 and g.2571.peg.1676 and g.2571.peg.1786 and g.2571.peg.1122 and g.2571.peg.570 and g.2571.peg.1575 and g.2571.peg.1349 and g.2571.peg.109 and g.2571.peg.205 and g.2571.peg.1612 and unknown gene and g.2571.peg.1148 and g.2571.peg.1884 and g.2571.peg.1653 and g.2571.peg.384 and g.2571.peg.1107 and g.2571.peg.167 and g.2571.peg.430 and g.2571.peg.324 and g.2571.peg.578 and g.2571.peg.1233 and g.2571.peg.1537 and g.2571.peg.742 and g.2571.peg.1804 and g.2571.peg.1684.
- → RNA transcription in the cytosol. RNA transcription, encoded by unknown genes and g.2571.peg.321 and g.2571.peg.1153 and g.2571.peg.1568 and g.2571.peg.1425 and unknown gene and g.2571.peg.454 and g.2571.peg.282 and (g.2571.peg.801 or g.2571.peg.1462) and (g.2571.peg.1165 or g.2571.peg.1650) and g.2571.peg.1257.
Boundary reactions, cytosol, both ways: 4,5-dihydroxy-2,3-pentanedione; Produced biomass.
Boundary reactions, cytosol, leaves the system: L-homocysteine.
Boundary reactions, extracellular space, both ways: meso-2,6-Diaminoheptanedioate; 2-Demethylmenaquinone 8; 2-Oxobutanoate; acetate; acetaldehyde; Adenine; Adenosylcobalamin; L-alanine; L-alanyl-L-aspartate; L-alanyl-L-glutamine; L-alanyl-L-glutamate; L-alanylglycine; L-alanyl-L-histidine; L-alanyl-L-leucine; L-alanyl-L-threonine; AMP; L-asparagine; L-aspartate(1-); Biotin; calcium(2+); Cob(I)alamin; Cob(II)alamin; Cadmium; L-cysteinylglycine; Citrate; Chloride; carbon dioxide; Co2+; chromate; cytosine; Cu2+; L-cysteine; Cytidine; 2-deoxyadenosine; Deoxycytidine; Deoxyguanosine; Fe2+; Fe3+; Folate; Formate; L-glutamine; L-glutamate(1-); Glycine; Glycyl-L-asparagine; Glycyl-L-aspartate; Gly-Cys; Glycyl-L-glutamine; Glycyl-L-glutamate; Glycylleucine; Glycyl-L-methionine; Glycylphenylalanine; Glycylproline; Glycyl-L-tyrosine; Guanine; proton; Hydrogen; Water; Hg2+; L-histidine; Hypoxanthine; L-isoleucine; indole-3-acetate; Inosine; potassium; (S)-lactate; L-leucine; L-lysinium(1+); D-Methionine; L-methionine; L-methionyl-L-alanine; L-methionine-R-sulfoxide; L-Methionine Sulfoxide; magnesium; Mn2+; Menaquinone 8; Nitrogen; Sodium; Nicotinate; Ammonium; O2; octadecanoate (n-C18:0); Ornithine; Lead; L-phenylalanine; Protoheme; hydrogenphosphate; (R)-Pantothenate; propionate; Diphosphate; L-proline; Putrescine; Pyridoxamine; Pyridoxal; Pyridoxine; Ubiquinone-8; Riboflavin; L-serine; Siroheme; sulfate; Spermidine; Succinate; Thiamin; L-threonine; Thymidine; L-tryptophan; tetradecanoate (n-C14:0); tyraminium; L-tyrosine; uracil; Uridine; L-valine; Xanthine; Zinc.